. (ModelSEED/MicrobiomeNotebooks): Inositol phosphate metabolism
Organism: an organism or community that the file does not name
3 reactions and 3 genes.
The model file names no subsystems; reactions are grouped by the subsystem or pathway that their identifiers have in BiGG, VMH, KEGG or MetaCyc, so a group may be only a fragment of its pathway.

reaction | equation | compartment | EC | gene rule | PMID
rxn00881_c0: 1D-myo-Inositol 1-phosphate phosphohydrolase | H2O + Inositol 1-phosphate -> Phosphate + L-Inositol | cytosol | 3.1.3.25 | HPMDBE_15855 | -
rxn00882_c0: 1D-myo-Inositol 4-phosphate phosphohydrolase | H2O + Inositol 4-phosphate -> Phosphate + L-Inositol | cytosol | 3.1.3.25 | HPMDBE_15855 | -
rxn02007_c0: 2,4,6/3,5-Pentahydroxycyclohexanone hydro-lyase | 2-Inosose -> H2O + DKDI | cytosol | 4.2.1.44 | HPMDBE_10920 or HPMDBE_21645 | -

Genes: HPMDBE_15855, HPMDBE_10920, HPMDBE_21645